One carbon pool by folate in Faecalibacterium prausnitzii 5 (metagenomic species pangenome msp_0399)
Subsystem of Gut microbiome atlas model msp_0399, a genome-scale metabolic model of Faecalibacterium prausnitzii 5 (metagenomic species pangenome msp_0399). It holds 11 reactions.
The model file names no subsystems; reactions are grouped by the subsystem or pathway that their identifiers have in BiGG, VMH, KEGG or MetaCyc, so a group may be only a fragment of its pathway.

reaction | equation | compartment | EC | gene rule | PMID
rxn00907: 5,10-methylenetetrahydrofolate:NADP+ oxidoreductase | NADP + 5-10-Methylenetetrahydrofolate ⇌ NADPH + 5-10-Methenyltetrahydrofolate | cytosol | 1.5.1.5 | - | -
rxn01211: 5,10-Methenyltetrahydrofolate 5-hydrolase(decyclizing) | H2O + 5-10-Methenyltetrahydrofolate ⇌ H+ + 10-Formyltetrahydrofolate | cytosol | 3.5.4.9, 6.3.4.3 | - | -
rxn06538: 10-Formyltetrahydrofolate:L-methionyl-tRNA N-formyltransferase | 10-Formyltetrahydrofolate + L-Methionyl-tRNA → H+ + Tetrahydrofolate + N-Formylmethionyl-tRNA | cytosol | 2.1.2.9 | - | -
rxn00690: Formate:tetrahydrofolate ligase (ADP-forming) | ATP + Formate + Tetrahydrofolate → ADP + Phosphate + 10-Formyltetrahydrofolate | cytosol | 3.5.4.9, 6.3.4.3 | - | -
rxn14120: 5,6,7,8-Tetrahydrofolate:NAD+ oxidoreductase | 2 NAD + Tetrahydrofolate ⇌ 2 NADH + 2 H+ + Folate | cytosol | 1.5.1.3 | - | -
rxn03005 | H2O + 5-10-Methenyltetrahydrofolate + GAR → 2 H+ + Tetrahydrofolate + N-Formyl-GAR | cytosol | 2.1.2.2 | - | -
rxn00910: 5-methyltetrahydrofolate:NADP+ oxidoreductase | NADPH + H+ + 5-10-Methylenetetrahydrofolate → NADP + 5-Methyltetrahydrofolate | cytosol | 1.5.1.20, 1.7.99.5 | - | -
rxn01653: 5-Formyltetrahydrofolate cyclo-ligase (ADP-forming) | ATP + 5-Formyltetrahydrofolate → ADP + Phosphate + 5-10-Methenyltetrahydrofolate | cytosol | 6.3.3.2 | - | -
rxn01654: 5-Formiminotetrahydrofolate ammonia-lyase (cyclizing) | 2 H+ + 5-Formiminotetrahydrofolate → NH3 + 5-10-Methenyltetrahydrofolate | cytosol | 4.3.1.4 | - | -
rxn02283: 5-Formyltetrahydrofolate:L-glutamate N-formiminotransferase | L-Glutamate + 5-Formyltetrahydrofolate → H+ + Tetrahydrofolate + N-Formyl-L-glutamate | cytosol | 2.1.2.5 | - | -
rxn04954: 5-methyltetrahydrofolate:NAD+ oxidoreductase | NADH + H+ + 5-10-Methylenetetrahydrofolate → NAD + 5-Methyltetrahydrofolate | cytosol | 1.5.1.20 | - | -